AGORA2 Bacillus thuringiensis str Al Hakam: Nucleotide interconversion
Organism: Bacillus thuringiensis str Al Hakam
70 reactions and 46 genes.

1. 2,3-Cyclic UMP 3-nucleotidohydrolase, EC 3.1.4.16
   2,3-cyclic UMP(1-) + H2O => 3-UMP(2-) + H+  (cytosol)
   Genes: BALH_RS12590 or BALH_RS20405 or BALH_RS18200

2. 2,3-Cyclic CMP 3-nucleotidohydrolase, EC 3.1.4.16
   2,3-Cyclic CMP + H2O => 3-cmp + H+  (cytosol)
   Genes: BALH_RS18200 or BALH_RS20405 or BALH_RS12590

3. 2,3-Cyclic AMP 3-nucleotidohydrolase, EC 3.1.4.16
   2,3-Cyclic AMP + H2O => 3-AMP(2-) + H+  (cytosol)
   Genes: BALH_RS12590 or BALH_RS18200 or BALH_RS20405

4. 2,3-Cyclic GMP 3-nucleotidohydrolase, EC 3.1.4.16
   2,3-Cyclic GMP + H2O => 3-GMP + H+  (cytosol)
   Genes: BALH_RS12590 or BALH_RS18200 or BALH_RS20405

5. Adenylate Kinase, EC 2.7.4.3
   AMP + ATP <=> 2 ADP  (cytosol)
   Genes: 412694.7.208_17.peg

6. adenylate kinase (Inorganic triphosphate), EC 2.7.4.3
   AMP + triphosphate(5-) <=> ADP + Diphosphate  (cytosol)
   Genes: BALH_RS00775

7. Adentylate Kinase (GTP), EC 2.7.4.10, 2.7.4.4
   AMP + GTP <=> ADP + GDP  (cytosol)
   Genes: 412694.7.208_17.peg

8. Adenylate Cyclase, EC 4.6.1.1
   ATP => 3,5-cyclic AMP(1-) + Diphosphate  (cytosol)
   Genes: BALH_RS06185 or BALH_RS06185

9. ADPribose Diphosphatase, EC 3.6.1.13
   ADPribose + H2O => AMP + 2 H+ + alpha-D-Ribose 5-phosphate  (cytosol)
   Genes: BALH_RS20265

10. 3, 5-Bisphosphate Nucleotidase, EC 3.1.3.7, 3.1.3.97
   H2O + adenosine 3,5-bismonophosphate(4-) => AMP + phosphate  (cytosol)

11. ATPcytidine 5-Phosphotransferase, EC 2.7.1.213, 2.7.1.48
   ATP + Cytidine => ADP + CMP + H+  (cytosol)
   Genes: BALH_RS21705 or (BALH_RS14880 or BALH_RS15680 or BALH_RS15140)

12. cytidine kinase (GTP), EC 2.7.1.213, 2.7.1.48
   Cytidine + GTP => CMP + GDP + H+  (cytosol)
   Genes: BALH_RS21705 or (BALH_RS14880 or BALH_RS15680 or BALH_RS15140)

13. Cytidylate Kinase (CMP), EC 2.7.4.14, 2.7.4.25
   ATP + CMP <=> ADP + CDP  (cytosol)
   Genes: BALH_RS07735

14. adenylate kinase (CTP)
   AMP + CTP <=> ADP + CDP  (cytosol)
   Genes: 412694.7.208_17.peg

15. Nucleoside-Diphosphate Kinase (ATP:CDP), EC 2.7.4.6
   ATP + CDP <=> ADP + CTP  (cytosol)
   Genes: BALH_RS07825

16. ribonucleoside-triphosphate reductase (CTP), EC 1.17.4.2
   CTP + Reduced thioredoxin => dCTP + H2O + Oxidized thioredoxin  (cytosol)
   Genes: BALH_RS17775

17. adenylate kinase (dCTP)
   AMP + dCTP <=> ADP + dCDP  (cytosol)
   Genes: 412694.7.208_17.peg

18. Cytidylate Kinase (dCMP), EC 2.7.4.13, 2.7.4.14, 2.7.4.25
   ATP + dCMP <=> ADP + dCDP  (cytosol)
   Genes: BALH_RS07735

19. Nucleoside-Diphosphate Kinase (ATP:dCDP), EC 2.7.4.6
   ATP + dCDP <=> ADP + dCTP  (cytosol)
   Genes: BALH_RS07825

20. Ribonucleoside-Diphosphate Reductase (CDP), EC 1.17.4.1
   CDP + Reduced thioredoxin => dCDP + H2O + Oxidized thioredoxin  (cytosol)
   Genes: BALH_RS06995 and (BALH_RS07010 or BALH_RS07000) and BALH_RS07015

21. Deoxyuridine Kinase (ATP:Deoxyuridine), EC 2.7.1.145, 2.7.1.21
   ATP + Deoxyuridine => ADP + dUMP + H+  (cytosol)
   Genes: BALH_RS26525

22. Thymidylate Synthase, EC 2.1.1.45
   dUMP + 5,10-Methylenetetrahydrofolate => 7,8-Dihydrofolate + dTMP  (cytosol)
   Genes: 412694.7.2244_20.peg

23. DTMP Kinase, EC 2.7.4.12, 2.7.4.13, 2.7.4.9
   ATP + dTMP => ADP + dTDP  (cytosol)
   Genes: BALH_RS00185

24. adenylate kinase (dTTP)
   AMP + dTTP <=> ADP + dTDP  (cytosol)
   Genes: 412694.7.208_17.peg

25. Nucleoside-Diphosphate Kinase (ATP:dTDP), EC 2.7.4.6
   ATP + dTDP <=> ADP + dTTP  (cytosol)
   Genes: BALH_RS07825

26. Deoxyuridine Phosphorylase, EC 2.4.2.1, 2.4.2.2, 2.4.2.3, 2.4.2.4
   Deoxyuridine + phosphate <=> 2-Deoxy-D-ribose 1-phosphate + uracil  (cytosol)
   Genes: (BALH_RS20225 or BALH_RS07565 or BALH_RS24575) or (BALH_RS20220 or BALH_RS09425)

27. Inosine hydrolase, EC 3.2.2.8
   H2O + Inosine => Hypoxanthine + D-ribose  (cytosol)
   Genes: BALH_RS14330 or BALH_RS25440 or BALH_RS17495

28. Nucleoside-Diphosphate Kinase (ATP:GDP), EC 2.7.4.6
   ATP + GDP <=> ADP + GTP  (cytosol)
   Genes: BALH_RS07825

29. Nucleoside-Diphosphate Kinase (ATP:UDP), EC 2.7.4.6
   ATP + UDP <=> ADP + UTP  (cytosol)
   Genes: 412694.7.1570_16.peg

30. CTP Synthase (NH3), EC 6.3.4.2
   ATP + Ammonium + UTP => ADP + CTP + 2 H+ + phosphate  (cytosol)
   Genes: BALH_RS26565

31. UTPcytidine 5-phosphotransferase, EC 2.7.1.48
   Cytidine + UTP => CMP + H+ + UDP  (cytosol)
   Genes: BALH_RS21705 or (BALH_RS15140 or BALH_RS15680 or BALH_RS14880)

32. ribonucleoside-triphosphate reductase (UTP), EC 1.17.4.2
   Reduced thioredoxin + UTP => dUTP + H2O + Oxidized thioredoxin  (cytosol)
   Genes: BALH_RS17775

33. adenylate kinase (dUTP)
   AMP + dUTP <=> ADP + dUDP  (cytosol)
   Genes: 412694.7.208_17.peg

34. Nucleoside-Diphosphate Kinase (ATP:dUDP), EC 2.7.4.6
   ATP + dUDP <=> ADP + dUTP  (cytosol)
   Genes: BALH_RS07825

35. Uridine triphosphate:AMP phosphotransferase, EC 2.7.4.10
   AMP + UTP <=> ADP + UDP  (cytosol)
   Genes: 412694.7.208_17.peg

36. 5-Nucleotidase (AMP), EC 3.1.3.5
   AMP + H2O => Adenosine + phosphate  (cytosol)
   Genes: BALH_RS15530 or BALH_RS20295

37. Purine-Nucleoside Phosphorylase (Adenosine), EC 2.4.2.1
   Adenosine + phosphate <=> Adenine + alpha-D-Ribose 1-phosphate  (cytosol)
   Genes: BALH_RS24575 or BALH_RS07565 or BALH_RS20225

38. adenine deaminase, EC 3.5.4.2
   Adenine + H2O + H+ => Hypoxanthine + Ammonium  (cytosol)
   Genes: BALH_RS14985

39. Purine-Nucleoside Phosphorylase (Xanthosine), EC 2.4.2.-, 2.4.2.1
   phosphate + xanthosine <=> alpha-D-Ribose 1-phosphate + Xanthine  (cytosol)
   Genes: BALH_RS07565 or BALH_RS20225 or BALH_RS24575

40. Ribonucleoside-Diphosphate Reductase (ADP), EC 1.17.4.1
   ADP + Reduced thioredoxin => dADP + H2O + Oxidized thioredoxin  (cytosol)
   Genes: BALH_RS06995 and (BALH_RS07000 or BALH_RS07010) and BALH_RS07015

41. adenylate kinase (dATP)
   AMP + dATP <=> ADP + dADP  (cytosol)
   Genes: 412694.7.208_17.peg

42. guanylate kinase (GMPdATP), EC 2.7.4.8
   dATP + GMP <=> dADP + GDP  (cytosol)
   Genes: BALH_RS19095

43. Nucleoside-Diphosphate Kinase (ATP:dADP), EC 2.7.4.6
   ATP + dADP <=> ADP + dATP  (cytosol)
   Genes: BALH_RS07825

44. ATP:AMP Phosphotransferase Ec:2.7.4.11
   ATP + dAMP(2-) <=> ADP + dADP  (cytosol)
   Genes: BALH_RS00775

45. Ribonucleoside-Diphosphate Reductase (GDP), EC 1.17.4.1
   GDP + Reduced thioredoxin => dGDP + H2O + Oxidized thioredoxin  (cytosol)
   Genes: BALH_RS06995 and (BALH_RS07000 or BALH_RS07010) and BALH_RS07015

46. adenylate kinase (dGTP)
   AMP + dGTP <=> ADP + dGDP  (cytosol)
   Genes: 412694.7.208_17.peg

47. Deoxyguanylate Kinase (dGMP:ATP), EC 2.7.4.12, 2.7.4.13, 2.7.4.8
   ATP + dGMP <=> ADP + dGDP  (cytosol)
   Genes: BALH_RS19095

48. Nucleoside-Diphosphate Kinase (ATP:dGDP), EC 2.7.4.6
   ATP + dGDP <=> ADP + dGTP  (cytosol)
   Genes: BALH_RS07825

49. Ribonucleoside-Diphosphate Reductase (UDP), EC 1.17.4.1
   Reduced thioredoxin + UDP => dUDP + H2O + Oxidized thioredoxin  (cytosol)
   Genes: BALH_RS07015 and (BALH_RS07000 or BALH_RS07010) and BALH_RS06995

50. ribonucleoside-triphosphate reductase (ATP), EC 1.17.4.2
   ATP + Reduced thioredoxin => dATP + H2O + Oxidized thioredoxin  (cytosol)
   Genes: BALH_RS17775

51. ribonucleoside-triphosphate reductase (GTP), EC 1.17.4.2
   GTP + Reduced thioredoxin => dGTP + H2O + Oxidized thioredoxin  (cytosol)
   Genes: BALH_RS17775

52. Sulfate Adenylyltransferase, EC 2.7.7.4
   ATP + H+ + sulfate => 5-adenylyl sulfate(2-) + Diphosphate  (cytosol)
   Genes: 412694.7.3565_11.peg or 412694.7.783_4.peg or 412694.7.785_11.peg

53. Adenylyl-Sulfate Kinase, EC 2.7.1.25
   5-adenylyl sulfate(2-) + ATP => ADP + H+ + Phosphoadenosine phosphosulfate  (cytosol)
   Genes: 412694.7.1480.peg

54. Thymidine Kinase (ATP:Thymidine), EC 2.7.1.145, 2.7.1.21
   ATP + Thymidine => ADP + dTMP + H+  (cytosol)
   Genes: BALH_RS26525

55. uridylate kinase (UMP), EC 2.7.4.22
   ATP + UMP => ADP + UDP  (cytosol)
   Genes: 412694.7.1799_15.peg

56. Adenylosuccinate Synthase, EC 6.3.4.4
   L-aspartate + GTP + IMP => N6-(1,2-Dicarboxyethyl)-AMP + GDP + 2 H+ + phosphate  (cytosol)
   Genes: 412694.7.5506.peg

57. ITPcytidine 5-phosphotransferase, EC 2.7.4.14
   Cytidine + ITP(3-) => CMP + H+ + IDP(3-)  (cytosol)
   Genes: BALH_RS07735

58. Nucleoside-Diphosphate Kinase (ATP:IDP), EC 2.7.4.6
   ATP + IDP(3-) <=> ADP + ITP(3-)  (cytosol)
   Genes: BALH_RS07825

59. Deoxyadenosine Kinase, EC 2.7.1.145, 2.7.1.74, 2.7.1.76
   ATP + 2-deoxyadenosine => ADP + dAMP(2-) + H+  (cytosol)
   Genes: (BALH_RS00105 or BALH_RS00100) and (BALH_RS00100 or BALH_RS00105)

60. 5-Nucleotidase (dAMP), EC 3.1.3.5, 3.1.3.89
   dAMP(2-) + H2O => 2-deoxyadenosine + phosphate  (cytosol)
   Genes: BALH_RS20295 or BALH_RS15530

61. Guanylate Kinase (GMP:ATP), EC 2.7.4.8
   ATP + GMP <=> ADP + GDP  (cytosol)
   Genes: BALH_RS19095

62. GMP Reductase, EC 1.7.1.7
   GMP + 2 H+ + NADPH => IMP + NADP+ + Ammonium  (cytosol)
   Genes: 412694.7.5495.peg

63. IMP Dehydrogenase, EC 1.1.1.205
   H2O + IMP + NAD+ => H+ + NADH + Xanthosine 5-phosphate  (cytosol)
   Genes: 412694.7.349_19.peg

64. GMP Synthase, EC 6.3.5.2
   ATP + L-glutamine + H2O + Xanthosine 5-phosphate => AMP + L-glutamate + GMP + 2 H+ + Diphosphate  (cytosol)
   Genes: 412694.7.88_17.peg

65. 5-Nucleotidase (GMP), EC 3.1.3.5
   GMP + H2O => Guanosine + phosphate  (cytosol)
   Genes: BALH_RS15530 or BALH_RS20295

66. Guanosine ribohydrolase, EC 3.2.2.1
   Guanosine + H2O => Guanine + D-ribose  (cytosol)
   Genes: BALH_RS14330 or BALH_RS25440 or BALH_RS17495

67. 5-Nucleotidase (XMP), EC 3.1.3.5
   H2O + Xanthosine 5-phosphate => phosphate + xanthosine  (cytosol)
   Genes: BALH_RS20295 or BALH_RS15530

68. Xanthosine hydrolase, EC 3.2.2.8
   H2O + xanthosine => D-ribose + Xanthine  (cytosol)
   Genes: BALH_RS25440 or BALH_RS17495 or BALH_RS14330

69. 5-Nucleotidase (dGMP), EC 3.1.3.5, 3.1.3.89
   dGMP + H2O => Deoxyguanosine + phosphate  (cytosol)
   Genes: BALH_RS20295 or BALH_RS15530

70. ATP:Deoxyguanosine 5-Phosphotransferase, EC 2.7.1.113
   ATP + Deoxyguanosine => ADP + dGMP + H+  (cytosol)
   Genes: (BALH_RS00105 or BALH_RS00100) and (BALH_RS00100 or BALH_RS00105)

Genes: BALH_RS12590, BALH_RS20405, BALH_RS18200, BALH_RS14985, 412694.7.208_17.peg, BALH_RS00775, BALH_RS06185, BALH_RS20265, 412694.7.1480.peg, 412694.7.5506.peg, BALH_RS26565, BALH_RS21705, BALH_RS14880, BALH_RS15680, BALH_RS15140, BALH_RS07735, BALH_RS00105, BALH_RS00100, BALH_RS19095, BALH_RS00185, BALH_RS26525, BALH_RS20225, BALH_RS07565, BALH_RS24575, BALH_RS20220, BALH_RS09425, 412694.7.5495.peg, 412694.7.88_17.peg, BALH_RS14330, BALH_RS25440, BALH_RS17495, 412694.7.349_19.peg, BALH_RS07825, 412694.7.1570_16.peg, BALH_RS20295, BALH_RS15530, BALH_RS06995, BALH_RS07000, BALH_RS07010, BALH_RS07015, BALH_RS17775, 412694.7.3565_11.peg, 412694.7.783_4.peg, 412694.7.785_11.peg, 412694.7.2244_20.peg, 412694.7.1799_15.peg